HMR2 (ImNotaGit/MTA): Oxidative phosphorylation
Organism: Homo sapiens
9 reactions and 271 genes.

1. HMR_3975, EC 3.6.1.1
   H2O + PPi -> 2 Pi  (endoplasmic reticulum)
   Genes: LHPP or PPA2 or PRUNE1 or PPA1

2. HMR_3977, EC 3.6.1.1
   H2O + PPi -> 2 Pi  (cytosol)
   Genes: LHPP or PPA2 or PRUNE1 or PPA1

3. HMR_3979, EC 3.6.1.1
   H2O + PPi -> 2 Pi  (peroxisome)
   Genes: LHPP or PPA2 or PRUNE1 or PPA1

4. HMR_6911, EC 1.5.5.1
   FADH2 + ubiquinone <-> FAD + ubiquinol  (mitochondria)
   Genes: ETFB or ETFA or SDHC or ETFDH

5. HMR_6912, EC 3.6.1.1
   H2O + PPi -> 2 Pi  (mitochondria)
   Genes: LHPP or PPA2 or PRUNE1 or PPA1

6. HMR_6916, EC 3.6.1.3, 3.6.1.5, 3.6.3.1, 3.6.3.10, 3.6.3.14, 3.6.3.8, 3.6.3.9, 3.6.4.3, 3.6.4.4, 3.6.4.6, 3.6.4.12, 3.6.4.13
   ADP [mitochondria] + 4 H+ [cytosol] + Pi [mitochondria] -> ATP [mitochondria] + 4 H+ [mitochondria] + H2O [mitochondria]
   Genes: CFTR or RECQL or DDX11 or ATP2C1 or ATP1A2 or SPAST or ATP6V0A1 or MTREX or ATP6V1H or ENTPD2 or ATP9A or ATP11B or ATP2B4 or ATP2C2 or DDX20 or DDX3Y or DHX8 or ATP2B3 or ATP11A or ATP1B3 or ATP2B1 or ATP6AP1 or MCM2 or MOV10L1 or NSF or ATP2A3 or ATP12A or MCM6 or DDX1 or DDX43 or ATP8B1 or ATRX or DDX18 or DDX24 or ATP5F1D or DDX17 or MCM5 or ATP6V1D or CHD8 or KIF3B or DHX35 or ATP1B4 or ATP11C or KATNAL1 or ATP8B4 or MCM4 or ERCC2 or ATP1A3 or DDX49 or ATP4A or ATP6V0A4 or DDX50 or RECQL5 or DDX5 or DHX15 or DDX6 or TCIRG1 or ATP5F1B or DDX55 or CHD4 or MCM9 or MCM3 or ATP6V0E1 or ATP6V1A or IFIH1 or ATP6V1B1 or CHD5 or ATP5PB or ATP6V0B or ATP10B or DDX39A or ATPAF1 or ATP5F1E or CHD6 or DDX27 or ATP8A1 or DMAC2L or DDX31 or MCM8 or HELB or ATP6V1F or INO80 or ATP1B2 or ATP8B3 or DDX54 or ATP6V1E1 or DHX30 or ATP1A4 or ATP8A2 or FBH1 or ATP5MC2 or DHX9 or DDX56 or BRIP1 or ATP6V1G1 or ENTPD1 or DNA2 or SMARCAL1 or PIF1 or DHX38 or ENSG00000141141 or EIF4A3 or ATP1B1 or ATP8B2 or ATP6V1C2 or SNRNP200 or DQX1 or ATP10D or DDX46 or ATP6V1B2 or ATP6V0D2 or DHX37 or ATP6V1G3 or ATP5F1A or DDX4 or CHD1 or ATP5MC3 or ATP5PF or ATP6V1C1 or ATAD2 or EIF4A2 or ATP2B2 or ATP5MC1 or ATP6V0D1 or RECQL4 or HFM1 or SMARCAD1 or ERCC3 or DHX57 or ATP1A1 or RAD54L2 or WRN or ATP5F1C or DDX21 or ATP9B or MCM7 or NAV2 or KATNAL2 or ATP5MG or ATP5PD or ENTPD3 or ATP5ME or CHD3 or ATP6V0E2 or CANT1 or CHD7 or ATPAF2 or CHD2 or DDX23 or ATP2A2 or DHX36 or CHD9 or DDX10 or RUVBL2 or DDX41 or DDX51 or ATP6V0A2 or ATP6V0C or ATP4B or KATNA1 or DYNC2H1 or GTF2F2 or ENTPD8 or ATP2A1 or BLM or DDX42 or DDX39B or MT-ATP6 or DHX16 or ATP10A or ATP6V1G2 or DDX47 or DDX3X or MTATP8P2 or ENSG00000234920 or ATP5MF or ATP5PO or ATP5MGL or ATP6V1E2 or RTEL1

7. HMR_6921, EC 1.6.5.3
   5 H+ [mitochondria] + NADH [mitochondria] + ubiquinone [mitochondria] -> 4 H+ [cytosol] + NAD+ [mitochondria] + ubiquinol [mitochondria]
   Genes: NDUFAB1 or NDUFS1 or NDUFB4 or NDUFB2 or NDUFB7 or EARS2 or NDUFC1 or NDUFS8 or IK or NDUFS7 or NDUFB3 or NDUFA8 or NDUFA1 or NDUFA5 or NDUFA10 or NDUFA2 or NDUFB5 or NDUFA9 or NDUFB10 or NDUFS6 or NDUFB11 or NDUFB9 or NDUFC2 or NDUFS2 or NDUFV3 or NDUFS4 or NDUFB6 or NDUFB8 or ENSG00000167774 or NDUFV1 or NDUFS5 or NDUFA3 or NDUFA11 or NDUFV2 or NDUFB1 or NDUFA12 or NDUFA6 or COXFA4L2 or NDUFA13 or COXFA4 or MT-ND6 or MT-ND2 or MT-ND5 or MT-ND3 or MT-ND4 or MT-ND1 or MT-ND4L or NDUFS3

8. HMR_6914, EC 1.9.3.1
   4 ferrocytochrome C [mitochondria] + 8 H+ [mitochondria] + O2 [mitochondria] -> 4 ferricytochrome C [mitochondria] + 4 H+ [cytosol] + 2 H2O [mitochondria]
   Genes: COX15 or COX6A1 or COX7A2 or COX7A2L or COX6B1 or COX7C or COX4I2 or COX4I1 or COX7B or COX5B or COX17 or COX6A2 or COX6B2 or COX7A1 or COX6C or COX7B2 or COX8A or COX5A or COX8C or MT-CO2 or MT-CO1 or MT-CO3 or ENSG00000235957 or MTCO3P35 or MTCO1P35

9. HMR_6918, EC 1.10.2.2
   2 ferricytochrome C [mitochondria] + 2 H+ [mitochondria] + ubiquinol [mitochondria] -> 2 ferrocytochrome C [mitochondria] + 4 H+ [cytosol] + ubiquinone [mitochondria]
   Genes: UQCRC1 or UQCR11 or UQCRC2 or UQCRB or UQCRQ or UQCRFS1 or UQCRH or CYC1 or UQCR10 or MT-CYB

Genes: LHPP, PPA2, PRUNE1, PPA1, ETFB, ETFA, SDHC, ETFDH, COX15, COX6A1, COX7A2, COX7A2L, COX6B1, COX7C, COX4I2, COX4I1, COX7B, COX5B, COX17, COX6A2, COX6B2, COX7A1, COX6C, COX7B2, COX8A, COX5A, COX8C, MT-CO2, MT-CO1, MT-CO3, ENSG00000235957, MTCO3P35, MTCO1P35, CFTR, RECQL, DDX11, ATP2C1, ATP1A2, SPAST, ATP6V0A1, MTREX, ATP6V1H, ENTPD2, ATP9A, ATP11B, ATP2B4, ATP2C2, DDX20, DDX3Y, DHX8, ATP2B3, ATP11A, ATP1B3, ATP2B1, ATP6AP1, MCM2, MOV10L1, NSF, ATP2A3, ATP12A, MCM6, DDX1, DDX43, ATP8B1, ATRX, DDX18, DDX24, ATP5F1D, DDX17, MCM5, ATP6V1D, CHD8, KIF3B, DHX35, ATP1B4, ATP11C, KATNAL1, ATP8B4, MCM4, ERCC2, ATP1A3, DDX49, ATP4A, ATP6V0A4, DDX50, RECQL5, DDX5, DHX15, DDX6, TCIRG1, ATP5F1B, DDX55, CHD4, MCM9, MCM3, ATP6V0E1, ATP6V1A, IFIH1, ATP6V1B1, CHD5, ATP5PB, ATP6V0B, ATP10B, DDX39A, ATPAF1, ATP5F1E, CHD6, DDX27, ATP8A1, DMAC2L, DDX31, MCM8, HELB, ATP6V1F, INO80, ATP1B2, ATP8B3, DDX54, ATP6V1E1, DHX30, ATP1A4, ATP8A2, FBH1, ATP5MC2, DHX9, DDX56, BRIP1, ATP6V1G1, ENTPD1, DNA2, SMARCAL1, PIF1, DHX38, ENSG00000141141, EIF4A3, ATP1B1, ATP8B2, ATP6V1C2, SNRNP200, DQX1, ATP10D, DDX46, ATP6V1B2, ATP6V0D2, DHX37, ATP6V1G3, ATP5F1A, DDX4, CHD1, ATP5MC3, ATP5PF, ATP6V1C1, ATAD2, EIF4A2, ATP2B2, ATP5MC1, ATP6V0D1, RECQL4, HFM1, SMARCAD1, ERCC3, DHX57, ATP1A1, RAD54L2, WRN, ATP5F1C, DDX21, ATP9B, MCM7, NAV2, KATNAL2, ATP5MG, ATP5PD, ENTPD3, ATP5ME, CHD3, ATP6V0E2, CANT1, CHD7, ATPAF2, CHD2, DDX23, ATP2A2, DHX36, CHD9, DDX10, RUVBL2, DDX41, DDX51, ATP6V0A2, ATP6V0C, ATP4B, KATNA1, DYNC2H1, GTF2F2, ENTPD8, ATP2A1, BLM, DDX42, DDX39B, MT-ATP6, DHX16, ATP10A, ATP6V1G2, DDX47, DDX3X, MTATP8P2, ENSG00000234920, ATP5MF, ATP5PO, ATP5MGL, ATP6V1E2, RTEL1, UQCRC1, UQCR11, UQCRC2, UQCRB, UQCRQ, UQCRFS1, UQCRH, CYC1, UQCR10, MT-CYB, NDUFAB1, NDUFS1, NDUFB4, NDUFB2, NDUFB7, EARS2, NDUFC1, NDUFS8, IK, NDUFS7, NDUFB3, NDUFA8, NDUFA1, NDUFA5, NDUFA10, NDUFA2, NDUFB5, NDUFA9, NDUFB10, NDUFS6, NDUFB11, NDUFB9, NDUFC2, NDUFS2, NDUFV3, NDUFS4, NDUFB6, NDUFB8, ENSG00000167774, NDUFV1, NDUFS5, NDUFA3, NDUFA11, NDUFV2, NDUFB1, NDUFA12, NDUFA6, COXFA4L2, NDUFA13, COXFA4, MT-ND6, MT-ND2, MT-ND5, MT-ND3, MT-ND4, MT-ND1, MT-ND4L, NDUFS3